Biosynthesis of cofactors - Ralstonia solanacearum CFBP2957 (part 2 of 2)
KEGG pathway rsc01240
Organism: Ralstonia solanacearum CFBP2957 (Prokaryotes > Bacteria > Betaproteobacteria > Ralstonia)
Derived from the reference map by orthology, which does not show that the pathway is active here.

## Pimeloyl-ACP biosynthesis, BioC-BioH pathway, malonyl-ACP => pimeloyl-ACP (module M00572, partly present)
10. Pimeloyl-[acyl-carrier protein] methyl ester => Pimeloyl-[acyl-carrier protein]. Reaction R09725. No gene is listed for this step.

## Riboflavin biosynthesis, plants and bacteria, GTP => riboflavin/FMN/FAD (module M00125, partly present)
1. GTP => 2,5-Diamino-6-(5-phospho-D-ribosylamino)pyrimidin-4(3H)-one. GTP + 4 H2O <=> Formate + 2,5-Diamino-6-(5-phospho-D-ribosylamino)pyrimidin-4(3H)-one + 2 Orthophosphate (R00425, EC 3.5.4.25). Catalysed by 3,4-dihydroxy 2-butanone 4-phosphate synthase / GTP cyclohydrolase II: ribAB (RCFBP_20700).
2. 2,5-Diamino-6-(5-phospho-D-ribosylamino)pyrimidin-4(3H)-one => 5-Amino-6-(5'-phosphoribosylamino)uracil. 2,5-Diamino-6-(5-phospho-D-ribosylamino)pyrimidin-4(3H)-one + H2O <=> 5-Amino-6-(5'-phosphoribosylamino)uracil + Ammonia (R03459, EC 3.5.4.26). Catalysed by diaminohydroxyphosphoribosylaminopyrimidine deaminase / 5-amino-6-(5-phosphoribosylamino)uracil reductase: ribD (RCFBP_20698).
3. 5-Amino-6-(5'-phosphoribosylamino)uracil => 5-Amino-6-(5'-phospho-D-ribitylamino)uracil. 5-Amino-6-(5'-phospho-D-ribitylamino)uracil + NADP+ <=> 5-Amino-6-(5'-phosphoribosylamino)uracil + NADPH + H+ (R03458, EC 1.1.1.193). Catalysed by diaminohydroxyphosphoribosylaminopyrimidine deaminase / 5-amino-6-(5-phosphoribosylamino)uracil reductase: ribD.
4. 5-Amino-6-(5'-phospho-D-ribitylamino)uracil => 5-Amino-6-(1-D-ribitylamino)uracil. Reaction R07280. No gene is listed for this step.
5. New starting compound: D-Ribulose 5-phosphate => L-3,4-Dihydroxybutan-2-one 4-phosphate. D-Ribulose 5-phosphate <=> L-3,4-Dihydroxybutan-2-one 4-phosphate + Formate (R07281, EC 4.1.99.12). Catalysed by 3,4-dihydroxy 2-butanone 4-phosphate synthase / GTP cyclohydrolase II: ribAB.
6. 5-Amino-6-(1-D-ribitylamino)uracil + L-3,4-Dihydroxybutan-2-one 4-phosphate => 6,7-Dimethyl-8-(D-ribityl)lumazine. 5-Amino-6-(1-D-ribitylamino)uracil + L-3,4-Dihydroxybutan-2-one 4-phosphate <=> 6,7-Dimethyl-8-(D-ribityl)lumazine + 2 H2O + Orthophosphate (R04457, EC 2.5.1.78). Catalysed by 6,7-dimethyl-8-ribityllumazine synthase: ribE (RCFBP_20701).
7. 6,7-Dimethyl-8-(D-ribityl)lumazine => Riboflavin. 2 6,7-Dimethyl-8-(D-ribityl)lumazine <=> Riboflavin + 5-Amino-6-(1-D-ribitylamino)uracil (R00066, EC 2.5.1.9). Catalysed by riboflavin synthase: ribC (RCFBP_20699).
8. Riboflavin => FMN. ATP + Riboflavin <=> ADP + FMN (R00549, EC 2.7.1.26). Catalysed by riboflavin kinase / FMN adenylyltransferase: ribF (RCFBP_10968).
9. FMN => FAD. ATP + FMN <=> Diphosphate + FAD (R00161, EC 2.7.7.2). Catalysed by riboflavin kinase / FMN adenylyltransferase: ribF.

## Ubiquinone biosynthesis, prokaryotes, chorismate (+ polyprenyl-PP) => ubiquinol (module M00117, partly present)
1. Chorismate <=> 4-Hydroxybenzoate. 4-Hydroxybenzoate + Pyruvate <=> Chorismate (R01302, EC 4.1.3.40). Catalysed by chorismate lyase: RCFBP_10681.
2. 4-Hydroxybenzoate + all-trans-Polyprenyl diphosphate => 4-Hydroxy-3-polyprenylbenzoate. all-trans-Polyprenyl diphosphate + 4-Hydroxybenzoate <=> 4-Hydroxy-3-polyprenylbenzoate + Diphosphate (R05000, EC 2.5.1.39). Catalysed by 4-hydroxybenzoate polyprenyltransferase: ubiA (RCFBP_10761).
3. 4-Hydroxy-3-polyprenylbenzoate => 2-Polyprenylphenol. 2-Polyprenylphenol + CO2 <=> 4-Hydroxy-3-polyprenylbenzoate (R04985, EC 4.1.1.98). Catalysed by 4-hydroxy-3-polyprenylbenzoate decarboxylase: ubiD (RCFBP_20705); flavin prenyltransferase: ubiX (RCFBP_10551).
4. 2-Polyprenylphenol => 2-Polyprenyl-6-hydroxyphenol. Reaction R08768. No gene is listed for this step.
5. 2-Polyprenyl-6-hydroxyphenol => 2-Polyprenyl-6-methoxyphenol. 2-Polyprenyl-6-hydroxyphenol + S-Adenosyl-L-methionine <=> 2-Polyprenyl-6-methoxyphenol + S-Adenosyl-L-homocysteine (R08769, EC 2.1.1.222). Catalysed by 2-polyprenyl-6-hydroxyphenyl methylase / 3-demethylubiquinone-9 3-methyltransferase: ubiG (RCFBP_20583).
6. 2-Polyprenyl-6-methoxyphenol => 2-Methoxy-6-all-trans-polyprenyl-1,4-benzoquinol. 2-Polyprenyl-6-methoxyphenol + Oxygen <=> 2-Methoxy-6-all-trans-polyprenyl-1,4-benzoquinol + H2O (R12658, EC 1.14.13.-). Catalysed by 2-octaprenyl-6-methoxyphenol hydroxylase: ubiH (RCFBP_20973).
7. 2-Methoxy-6-all-trans-polyprenyl-1,4-benzoquinol => 5-Methoxy-2-methyl-3-(all-trans-polyprenyl)benzene-1,4-diol. S-Adenosyl-L-methionine + 2-Methoxy-6-all-trans-polyprenyl-1,4-benzoquinol <=> S-Adenosyl-L-homocysteine + 5-Methoxy-2-methyl-3-(all-trans-polyprenyl)benzene-1,4-diol (R09737, EC 2.1.1.201). Catalysed by demethylmenaquinone methyltransferase / 2-methoxy-6-polyprenyl-1,4-benzoquinol methylase: ubiE (RCFBP_21026).
8. 5-Methoxy-2-methyl-3-(all-trans-polyprenyl)benzene-1,4-diol => 3-Demethylubiquinol. 5-Methoxy-2-methyl-3-(all-trans-polyprenyl)benzene-1,4-diol + Reduced acceptor + Oxygen <=> 3-Demethylubiquinol + Acceptor + H2O (R12067, EC 1.14.99.60). Catalysed by 3-demethoxyubiquinol 3-hydroxylase: RCFBP_10606.
9. 3-Demethylubiquinol => Ubiquinol. S-Adenosyl-L-methionine + 3-Demethylubiquinol <=> S-Adenosyl-L-homocysteine + Ubiquinol (R12657, EC 2.1.1.64). Catalysed by 2-polyprenyl-6-hydroxyphenyl methylase / 3-demethylubiquinone-9 3-methyltransferase: ubiG.

## De novo pyrimidine biosynthesis, glutamine (+ PRPP) => UMP (module M00051, partly present)
1. L-Glutamine => Carbamoyl phosphate. 2 ATP + L-Glutamine + HCO3- + H2O <=> 2 ADP + Orthophosphate + L-Glutamate + Carbamoyl phosphate (R00575, EC 6.3.5.5). Catalysed by carbamoyl-phosphate synthase large subunit: carB (RCFBP_11499); carbamoyl-phosphate synthase small subunit: carA (RCFBP_11497).
2. Carbamoyl phosphate => N-Carbamoyl-L-aspartate. Carbamoyl phosphate + L-Aspartate <=> Orthophosphate + N-Carbamoyl-L-aspartate (R01397, EC 2.1.3.2). Catalysed by aspartate carbamoyltransferase catalytic subunit: pyrB (RCFBP_20737).
3. N-Carbamoyl-L-aspartate => (S)-Dihydroorotate. (S)-Dihydroorotate + H2O <=> N-Carbamoyl-L-aspartate (R01993, EC 3.5.2.3). Catalysed by dihydroorotase: pyrC (RCFBP_20736), pyrC (RCFBP_20995).
4. (S)-Dihydroorotate => Orotate. (S)-Dihydroorotate + Quinone <=> Orotate + Hydroquinone (R01868, EC 1.3.5.2). Catalysed by dihydroorotate dehydrogenase: pyrD (RCFBP_11626).
5. Orotate + 5-Phospho-alpha-D-ribose 1-diphosphate => Orotidine 5'-phosphate. Orotidine 5'-phosphate + Diphosphate <=> Orotate + 5-Phospho-alpha-D-ribose 1-diphosphate (R01870, EC 2.4.2.10). Catalysed by orotate phosphoribosyltransferase: pyrE (RCFBP_21314).
6. Orotidine 5'-phosphate => UMP. Orotidine 5'-phosphate <=> UMP + CO2 (R00965, EC 4.1.1.23). Catalysed by orotidine-5'-phosphate decarboxylase: pyrF (RCFBP_10688).

## NAD biosynthesis, tryptophan => quinolinate => NAD (module M00912, partly present)
1. L-Tryptophan => L-Formylkynurenine. L-Tryptophan + Oxygen <=> L-Formylkynurenine (R00678, EC 1.13.11.11). Catalysed by tryptophan 2,3-dioxygenase: RCFBP_10281, RCFBP_20657.
2. L-Formylkynurenine => L-Kynurenine. L-Formylkynurenine + H2O <=> Formate + L-Kynurenine (R01959, EC 3.5.1.9). Catalysed by arylformamidase: RCFBP_20655.
3. L-Kynurenine => 3-Hydroxy-L-kynurenine. Reaction R01960. No gene is listed for this step.
4. 3-Hydroxy-L-kynurenine => 3-Hydroxyanthranilate. 3-Hydroxy-L-kynurenine + H2O <=> 3-Hydroxyanthranilate + L-Alanine (R02668, EC 3.7.1.3). Catalysed by kynureninase: RCFBP_20656.
5. 3-Hydroxyanthranilate => 2-Amino-3-carboxymuconate semialdehyde. Reaction R02665. No gene is listed for this step.
6. 2-Amino-3-carboxymuconate semialdehyde => Quinolinate. Quinolinate + H2O <=> 2-Amino-3-carboxymuconate semialdehyde (R04293). Non-enzymatic.
7. Quinolinate => Nicotinate D-ribonucleotide. Reaction R03348 (nadC), as in step 3 of module M00115.
8. Nicotinate D-ribonucleotide => Deamino-NAD+. Reaction R03005 (nadD), as in step 4 of module M00115.
9. Deamino-NAD+ => NAD+. Reaction R00257 (RCFBP_11085), as in step 5 of module M00115.

## Thiamine biosynthesis, prokaryotes, AIR (+ DXP/glycine) => TMP/TPP (module M00895, partly present)
1. Sulfur-carrier protein => Adenylyl-[sulfur-carrier protein]. Reaction R07459. No gene is listed for this step.
2. Adenylyl-[sulfur-carrier protein] => Thiocarboxy-[sulfur-carrier protein]. Reaction R07461. No gene is listed for this step.
3. New starting compound: Glycine => Iminoglycine. Glycine + Oxygen <=> Iminoglycine + Hydrogen peroxide (R07463, EC 1.4.3.19). Catalysed by glycine oxidase: thiO (RCFBP_21340).
4. 1-Deoxy-D-xylulose 5-phosphate + Iminoglycine + Thiocarboxy-[sulfur-carrier protein] => 2-[(2R,5Z)-2-Carboxy-4-methylthiazol-5(2H)-ylidene]ethyl phosphate. 1-Deoxy-D-xylulose 5-phosphate + Iminoglycine + Thiocarboxy-[sulfur-carrier protein] <=> 2-[(2R,5Z)-2-Carboxy-4-methylthiazol-5(2H)-ylidene]ethyl phosphate + Sulfur-carrier protein + 2 H2O (R10247, EC 2.8.1.10). Catalysed by thiazole synthase: thiG (RCFBP_21342).
5. 2-[(2R,5Z)-2-Carboxy-4-methylthiazol-5(2H)-ylidene]ethyl phosphate => 2-(2-Carboxy-4-methylthiazol-5-yl)ethyl phosphate. Reaction R09977. No gene is listed for this step.
6. New starting compound: Aminoimidazole ribotide => 4-Amino-2-methyl-5-(phosphooxymethyl)pyrimidine. Aminoimidazole ribotide + S-Adenosyl-L-methionine <=> 4-Amino-2-methyl-5-(phosphooxymethyl)pyrimidine + 5'-Deoxyadenosine + L-Methionine + Formate + CO (R03472, EC 4.1.99.17). Catalysed by phosphomethylpyrimidine synthase: thiC (RCFBP_21339).
7. 4-Amino-2-methyl-5-(phosphooxymethyl)pyrimidine => 4-Amino-5-hydroxymethyl-2-methylpyrimidine diphosphate. ATP + 4-Amino-2-methyl-5-(phosphooxymethyl)pyrimidine <=> ADP + 4-Amino-5-hydroxymethyl-2-methylpyrimidine diphosphate (R04509, EC 2.7.4.7). Catalysed by hydroxymethylpyrimidine/phosphomethylpyrimidine kinase: thiD (RCFBP_21346).
8. 4-Amino-5-hydroxymethyl-2-methylpyrimidine diphosphate + 2-(2-Carboxy-4-methylthiazol-5-yl)ethyl phosphate => Thiamin monophosphate. 4-Amino-5-hydroxymethyl-2-methylpyrimidine diphosphate + 2-(2-Carboxy-4-methylthiazol-5-yl)ethyl phosphate <=> Thiamin monophosphate + Diphosphate + CO2 (R10712, EC 2.5.1.3). Catalysed by thiamine-phosphate pyrophosphorylase: thiE (RCFBP_21343).
9. Thiamin monophosphate => Thiamin diphosphate. ATP + Thiamin monophosphate <=> ADP + Thiamin diphosphate (R00617, EC 2.7.4.16). Catalysed by thiamine-monophosphate kinase: thiL (RCFBP_10692).

## Pyridoxal phosphate biosynthesis, erythrose-4P => pyridoxal-P (module M00124, partly present)
1. D-Erythrose 4-phosphate <=> 4-Phospho-D-erythronate. Reaction R01825. No gene is listed for this step.
2. 4-Phospho-D-erythronate <=> 2-Oxo-3-hydroxy-4-phosphobutanoate. Reaction R04210. No gene is listed for this step.
3. 2-Oxo-3-hydroxy-4-phosphobutanoate <=> O-Phospho-4-hydroxy-L-threonine. O-Phospho-4-hydroxy-L-threonine + 2-Oxoglutarate <=> 2-Oxo-3-hydroxy-4-phosphobutanoate + L-Glutamate (R05085, EC 2.6.1.52). Catalysed by phosphoserine aminotransferase: serC (RCFBP_20578).
4. O-Phospho-4-hydroxy-L-threonine => 2-Amino-3-oxo-4-phosphonooxybutyrate. O-Phospho-4-hydroxy-L-threonine + NAD+ <=> 2-Amino-3-oxo-4-phosphonooxybutyrate + NADH + H+ (R05681, EC 1.1.1.262). Catalysed by 4-hydroxythreonine-4-phosphate dehydrogenase: pdxA (RCFBP_20964).
5. 2-Amino-3-oxo-4-phosphonooxybutyrate => 3-Amino-2-oxopropyl phosphate. 2-Amino-3-oxo-4-phosphonooxybutyrate <=> 3-Amino-2-oxopropyl phosphate + CO2 (R07406, EC 1.1.1.262). Catalysed by 4-hydroxythreonine-4-phosphate dehydrogenase: pdxA.
6. 3-Amino-2-oxopropyl phosphate => Pyridoxine phosphate. 3-Amino-2-oxopropyl phosphate + 1-Deoxy-D-xylulose 5-phosphate <=> Pyridoxine phosphate + Orthophosphate + 2 H2O (R05838, EC 2.6.99.2). Catalysed by pyridoxine 5-phosphate synthase: pdxJ (RCFBP_20411).
7. Pyridoxine phosphate => Pyridoxal phosphate. Pyridoxine phosphate + Oxygen <=> Hydrogen peroxide + Pyridoxal phosphate (R00278, EC 1.4.3.5). Catalysed by pyridoxamine 5'-phosphate oxidase: pdxH (RCFBP_20648).

## C1-unit interconversion, prokaryotes (module M00140, partly present)
1. Tetrahydrofolate => 5,10-Methylenetetrahydrofolate. 5,10-Methylenetetrahydrofolate + Glycine + H2O <=> Tetrahydrofolate + L-Serine (R00945, EC 2.1.2.1). Catalysed by glycine hydroxymethyltransferase: glyA (RCFBP_20684).
2. 5,10-Methylenetetrahydrofolate <=> 5,10-Methenyltetrahydrofolate. 5,10-Methylenetetrahydrofolate + NADP+ <=> 5,10-Methenyltetrahydrofolate + NADPH (R01220, EC 1.5.1.5). Catalysed by methylenetetrahydrofolate dehydrogenase (NADP+) / methenyltetrahydrofolate cyclohydrolase: folD (RCFBP_11603).
3. 5,10-Methenyltetrahydrofolate <=> 10-Formyltetrahydrofolate. 5,10-Methenyltetrahydrofolate + H2O <=> 10-Formyltetrahydrofolate + H+ (R01655, EC 3.5.4.9). Catalysed by methylenetetrahydrofolate dehydrogenase (NADP+) / methenyltetrahydrofolate cyclohydrolase: folD.
4. 10-Formyltetrahydrofolate => Tetrahydrofolate. Reaction R00943. No gene is listed for this step.

## Further reactions
  Uroporphyrinogen III => Precorrin 2. 2 S-Adenosyl-L-methionine + Uroporphyrinogen III <=> 2 S-Adenosyl-L-homocysteine + Precorrin 2 (R03194, EC 2.1.1.107). Catalysed by uroporphyrin-III C-methyltransferase: cysG (RCFBP_11006); uroporphyrinogen III methyltransferase / synthase: RCFBP_11075.
  Sirohydrochlorin => Cobalt-sirohydrochlorin. Sirohydrochlorin + Cobalt ion <=> Cobalt-sirohydrochlorin + 2 H+ (R05807, EC 4.99.1.3). Catalysed by sirohydrochlorin cobaltochelatase: cbiX (RCFBP_11008).
  Demethylmenaquinol => Menaquinol. Demethylmenaquinol + S-Adenosyl-L-methionine <=> Menaquinol + S-Adenosyl-L-homocysteine (R09736, EC 2.1.1.163). Catalysed by demethylmenaquinone methyltransferase / 2-methoxy-6-polyprenyl-1,4-benzoquinol methylase: ubiE.
  Coproporphyrin III => Fe-coproporphyrin III. Fe-coproporphyrin III + 2 H+ <=> Coproporphyrin III + Fe2+ (R11329, EC 4.99.1.9). Catalysed by protoporphyrin/coproporphyrin ferrochelatase: hemH.
  D-Glucose 1-phosphate => UDP-glucose. UTP + D-Glucose 1-phosphate <=> Diphosphate + UDP-glucose (R00289, EC 2.7.7.9). Catalysed by UTP--glucose-1-phosphate uridylyltransferase: galU (RCFBP_11155).
  UDP-glucose => UDP-glucuronate. UDP-glucose + H2O + 2 NAD+ <=> UDP-glucuronate + 2 NADH + 2 H+ (R00286, EC 1.1.1.22). Catalysed by UDPglucose 6-dehydrogenase: ugd (RCFBP_20568).
  Thiamin monophosphate => Thiamine. Thiamin monophosphate + H2O <=> Thiamine + Orthophosphate (R02135, EC 3.1.3.1). Catalysed by alkaline phosphatase: RCFBP_21348, RCFBP_21349.
  (2R)-O-Phospho-3-sulfolactate => (2R)-3-Sulfolactate. (2R)-O-Phospho-3-sulfolactate + H2O <=> (2R)-3-Sulfolactate + Orthophosphate (R05789, EC 3.1.3.71). Catalysed by 2-phosphosulfolactate phosphatase: RCFBP_20154.
  3-Aminopropanal => beta-Alanine. 3-Aminopropanal + NAD+ + H2O <=> beta-Alanine + NADH + H+ (R00904, EC 1.2.1.3). Catalysed by aldehyde dehydrogenase (NAD+): RCFBP_11081, RCFBP_11892.
  8-Amino-7-(carboxyamino)nonanoate => Dethiobiotin. 8-Amino-7-(carboxyamino)nonanoate + ATP <=> Dethiobiotin + ADP + Orthophosphate (R12934, EC 6.3.3.3). Catalysed by dethiobiotin synthetase: bioD.
  Chorismate => 4-Amino-4-deoxychorismate. Chorismate + L-Glutamine <=> 4-Amino-4-deoxychorismate + L-Glutamate (R01716, EC 2.6.1.85). Catalysed by para-aminobenzoate synthetase / 4-amino-4-deoxychorismate lyase: RCFBP_10814.
  4-Amino-4-deoxychorismate => 4-Aminobenzoate. 4-Amino-4-deoxychorismate <=> 4-Aminobenzoate + Pyruvate (R05553, EC 4.1.3.38). Catalysed by para-aminobenzoate synthetase / 4-amino-4-deoxychorismate lyase: RCFBP_10814.
  Phylloquinone => Phylloquinol. Phylloquinone + NADH + H+ <=> Phylloquinol + NAD+ (R03816, EC 1.6.5.2). Catalysed by NAD(P)H dehydrogenase (quinone): RCFBP_11187, wrbA (RCFBP_11554), RCFBP_20802.
  Heme => Heme O. Heme + H2O + trans,trans-Farnesyl diphosphate <=> Heme O + Diphosphate (R07411, EC 2.5.1.141). Catalysed by heme o synthase: ctaB (RCFBP_21115).
  Heme O => Heme A. Heme O + H2O + 2 Acceptor <=> Heme A + 2 Reduced acceptor (R07412, EC 1.17.99.9). Catalysed by heme a synthase: ctaA (RCFBP_21116).
  GTP => 7,8-Dihydroneopterin 3'-triphosphate. GTP + H2O <=> 7,8-Dihydroneopterin 3'-triphosphate + Formate (R00424, EC 3.5.4.16). Catalysed by GTP cyclohydrolase IB: RCFBP_11174.
  7,8-Dihydroneopterin 3'-triphosphate => 6-Pyruvoyltetrahydropterin. 7,8-Dihydroneopterin 3'-triphosphate <=> 6-Pyruvoyltetrahydropterin + Triphosphate (R04286, EC 4.2.3.12). Catalysed by 6-pyruvoyltetrahydropterin/6-carboxytetrahydropterin synthase: RCFBP_11898.
  4-Methyl-5-(2-phosphooxyethyl)thiazole + 4-Amino-5-hydroxymethyl-2-methylpyrimidine diphosphate => Thiamin monophosphate. 4-Amino-5-hydroxymethyl-2-methylpyrimidine diphosphate + 4-Methyl-5-(2-phosphooxyethyl)thiazole <=> Diphosphate + Thiamin monophosphate (R03223, EC 2.5.1.3). Catalysed by thiamine-phosphate pyrophosphorylase: thiE.
  Menaquinone => Menaquinol. Menaquinone + H+ + NADH <=> Menaquinol + NAD+ (R02964, EC 1.6.5.2). Catalysed by NAD(P)H dehydrogenase (quinone): RCFBP_11187, wrbA, RCFBP_20802.
  NAD+ => NADP+. ATP + NAD+ <=> ADP + NADP+ (R00104, EC 2.7.1.23). Catalysed by NAD+ kinase: ppnK (RCFBP_10797).
  Dihydrofolate <=> Folate. Dihydrofolate + NAD+ <=> Folate + NADH + H+ (R02235, EC 1.5.1.3). Catalysed by dihydrofolate reductase: folA.
  Folate => Tetrahydrofolate. Tetrahydrofolate + 2 NAD+ <=> Folate + 2 NADH + 2 H+ (R00937, EC 1.5.1.3). Catalysed by dihydrofolate reductase: folA.
  Tetrahydrofolate <=> THF-L-glutamate. ATP + Tetrahydrofolate + L-Glutamate <=> ADP + Orthophosphate + THF-L-glutamate (R00942, EC 6.3.2.17). Catalysed by dihydrofolate synthase / folylpolyglutamate synthase: folC.
  Folate => Tetrahydrofolate. Tetrahydrofolate + 2 NADP+ <=> Folate + 2 NADPH + 2 H+ (R00940, EC 1.5.1.3). Catalysed by dihydrofolate reductase: folA.
  Dihydrofolate <=> Folate. Dihydrofolate + NADP+ <=> Folate + NADPH + H+ (R02236, EC 1.5.1.3). Catalysed by dihydrofolate reductase: folA.
  4-Amino-5-hydroxymethyl-2-methylpyrimidine => 4-Amino-2-methyl-5-(phosphooxymethyl)pyrimidine. ATP + 4-Amino-5-hydroxymethyl-2-methylpyrimidine <=> ADP + 4-Amino-2-methyl-5-(phosphooxymethyl)pyrimidine (R03471, EC 2.7.1.49). Catalysed by hydroxymethylpyrimidine/phosphomethylpyrimidine kinase: thiD.
  Enzyme N6-(dihydrolipoyl)lysine <=> Enzyme N6-(lipoyl)lysine. Enzyme N6-(dihydrolipoyl)lysine + NAD+ <=> Enzyme N6-(lipoyl)lysine + NADH + H+ (R07618, EC 1.8.1.4). Catalysed by dihydrolipoyl dehydrogenase: pdhL (RCFBP_11609), lpdA (RCFBP_20156).
  L-Methionine => S-Adenosyl-L-methionine. Orthophosphate + Diphosphate + S-Adenosyl-L-methionine <=> ATP + L-Methionine + H2O (R00177, EC 2.5.1.6). Catalysed by S-adenosylmethionine synthetase: metK (RCFBP_21319).
  Nicotinamide => Nicotinate. Nicotinamide + H2O <=> Nicotinate + Ammonia (R01268, EC 3.5.1.19). Catalysed by nicotinamidase/pyrazinamidase: pncA (RCFBP_11769).
  Nicotinate => Nicotinate D-ribonucleotide. Nicotinate D-ribonucleotide + Diphosphate + ADP + Orthophosphate <=> Nicotinate + 5-Phospho-alpha-D-ribose 1-diphosphate + ATP + H2O + H+ (R01724, EC 6.3.4.21). Catalysed by nicotinate phosphoribosyltransferase: pncB (RCFBP_20449).
  Cob(I)alamin => Cobamide coenzyme. ATP + Cob(I)alamin <=> Triphosphate + Cobamide coenzyme (R01492, EC 2.5.1.17). Catalysed by cob(I)alamin adenosyltransferase: RCFBP_10784.
  3-(4-Hydroxyphenyl)pyruvate => Homogentisate. 3-(4-Hydroxyphenyl)pyruvate + Oxygen <=> Homogentisate + CO2 (R02521, EC 1.13.11.27). Catalysed by 4-hydroxyphenylpyruvate dioxygenase: hpd (RCFBP_10334).
  L-Cysteine => [Enzyme]-S-sulfanylcysteine. [Enzyme]-cysteine + L-Cysteine <=> [Enzyme]-S-sulfanylcysteine + L-Alanine (R07460, EC 2.8.1.7). Catalysed by cysteine desulfurase: iscS (RCFBP_20461).
  7,8-Dihydrobiopterin => Tetrahydrobiopterin. Tetrahydrobiopterin + NADP+ <=> 7,8-Dihydrobiopterin + NADPH + H+ (R11765, EC 1.5.1.3). Catalysed by dihydrofolate reductase: folA.
  THF-polyglutamate <=> THF-polyglutamate. ATP + THF-polyglutamate(n) + L-Glutamate <=> ADP + Orthophosphate + THF-polyglutamate(n+1) (R04241, EC 6.3.2.17). Catalysed by dihydrofolate synthase / folylpolyglutamate synthase: folC.

## Modules complete in this genome
  Tetrahydrofolate biosynthesis, GTP => THF (M00126)
  Adenine ribonucleotide biosynthesis, IMP => ADP,ATP (M00049)
  Pyrimidine ribonucleotide biosynthesis, UMP => UDP/UTP,CDP/CTP (M00052)
  NAD biosynthesis, aspartate => quinolinate => NAD (M00115)
  Glutathione biosynthesis, glutamate => glutathione (M00118)
  Pantothenate biosynthesis, valine/L-aspartate => pantothenate (M00119)
  Coenzyme A biosynthesis, pantothenate => CoA (M00120)
  Heme biosynthesis, plants and bacteria, glutamate => heme (M00121)
  Cobalamin biosynthesis, cobyrinate a,c-diamide => cobalamin (M00122)
  Biotin biosynthesis, pimeloyl-ACP/CoA => biotin (M00123)
  Lipoic acid biosynthesis, plants and bacteria, octanoyl-ACP => dihydrolipoyl-E2/H (M00881)
  Molybdenum cofactor biosynthesis, GTP => molybdenum cofactor (M00880)
